C4 photosynthetic carbon assimilation cycle, PEPCK type in an organism or community that the file does not name
Subsystem of output_orthofinder_from_IAI1 (PaulineGHG/aucomana), a genome-scale metabolic model of an organism or community that the file does not name. It holds 7 reactions and 6 genes.

1. aspartate aminotransferase, PLP-dependent (ASPAMINOTRANS-RXN)
   L-aspartate + 2-oxoglutarate ⇌ oxaloacetate + L-glutamate  (cytosol)
   Genes: EC042_1019

2. aspartate aminotransferase, PLP-dependent (RXN-13697)
   2-oxoglutarate + L-aspartate ⇌ oxaloacetate + L-glutamate  (cytosol)
   Genes: EC042_1019

3. putative fused malic enzyme oxidoreductase; putative phosphotransacetylase (MALATE-DEHYDROGENASE-NADP+-RXN)
   (S)-malate + NADP+ ⇌ H+ + NADPH + oxaloacetate  (cytosol)
   Genes: EC042_2662

4. phosphoenolpyruvate carboxykinase (PEPCARBOXYKIN-RXN)
   oxaloacetate + ATP → phosphoenolpyruvate + ADP + CO2  (cytosol)
   Genes: EC042_3664

5. phosphoenolpyruvate carboxylase (PEPCARBOX-RXN)
   phosphoenolpyruvate + hydrogencarbonate → phosphate + oxaloacetate  (cytosol)
   Genes: EC042_4331

6. putative fused malic enzyme oxidoreductase; putative phosphotransacetylase (MALIC-NADP-RXN)
   (S)-malate + NADP+ → pyruvate + CO2 + NADPH  (cytosol)
   Genes: EC042_2662

7. carbonic anhydrase (RXN0-5224)
   hydrogencarbonate + H+ ⇌ CO2 + H2O  (cytosol)
   Genes: (EC042_0125) or (EC042_0376)

Genes: EC042_1019, EC042_2662, EC042_4331, EC042_3664, EC042_0125, EC042_0376